AGORA2 Bacteroides ovatus SD CMC 3f: Starch and sucrose metabolism
Organism: Bacteroides ovatus SD CMC 3f
25 reactions and 28 genes.

reaction | equation | compartment | EC | gene rule | PMID
Alpha-Amylase, Extracellular (Glygn2 -> Glygn4), periplasmatic | glycogen, structure 2 (glycogenin-1,6-{7[1,4-Glc], 4[1,4-Glc]}) + 8 H2O -> 8 D-glucose + glycogen, structure 4 (glycogenin-1,6-{2[1,4-Glc], [1,4-Glc]}) | periplasm | - | - | -
Oligo-1, 6-Glucosidase (Glygn4 -> Glygn5), Extracellular, periplasmatic | glycogen, structure 4 (glycogenin-1,6-{2[1,4-Glc], [1,4-Glc]}) + H2O -> D-glucose + glycogen, structure 5 (glycogenin-2[1,4-Glc]) | periplasm | - | - | -
Glucoamylase, Extracellular (Glygn5 -> Malt), periplasmatic | glycogen, structure 5 (glycogenin-2[1,4-Glc]) + H2O -> Tyr-194 of apo-glycogenin protein (primer for glycogen synthesis) + Maltose | periplasm | - | - | -
Amylopectin hydrolysis, periplasmatic | Amylopectin, 900 repeat units + 299 H2O -> 300 maltotriose | periplasm | - | - | -
amylose hydrolysis by alpha-1,4-amylase, periplasmatic | amylose (n=300 repeat units, alpha-1,4-glc) + 199 H2O -> 100 D-glucose + 100 Maltose | periplasm | - | - | -
1,4-beta-D-Glucan glucohydrolase | cellobiose + H2O -> 2 D-glucose | cytosol | 3.2.1.21 | 702443.3.peg.1898 or (702443.3.peg.2086 and 702443.3.peg.3070) or 702443.3.peg.2103 or 702443.3.peg.2407 or 702443.3.peg.2542 or 702443.3.peg.3879 or 702443.3.peg.5162 or 702443.3.peg.85 | -
beta-glucosidase (methyl-alpha-D-glucoside) | H2O + alpha-Methyl-D-glucoside <-> D-glucose + methanol | cytosol | 3.2.1.21 | 702443.3.peg.1898 or (702443.3.peg.2086 and 702443.3.peg.3070) or 702443.3.peg.2103 or 702443.3.peg.2407 or 702443.3.peg.2542 or 702443.3.peg.3879 or 702443.3.peg.5162 or 702443.3.peg.85 | -
beta-glucosidase | H2O + beta-Methylglucoside <-> D-glucose + methanol | cytosol | 3.2.1.21 | 702443.3.peg.1898 or (702443.3.peg.2086 and 702443.3.peg.3070) or 702443.3.peg.2103 or 702443.3.peg.2407 or 702443.3.peg.2542 or 702443.3.peg.3879 or 702443.3.peg.5162 or 702443.3.peg.85 | -
Maltose phosphorylase | Maltose + phosphate <-> beta D-Glucose 1-phosphate + D-glucose | cytosol | 2.4.1.8 | 702443.3.peg.3827 | -
alpha,alpha-Trehalose:orthophosphate beta-D-glucosyltransferase | phosphate + Trehalose <-> beta D-Glucose 1-phosphate + D-glucose | cytosol | 2.4.1.64 | 702443.3.peg.3827 | -
Maltodextrin glucosidase (dextrin) | Dextrin + 5 H2O -> 6 D-glucose | cytosol | 3.2.1.20 | - | -
beta-fructofuranosidase | H2O + Sucrose 6-phosphate -> D-Fructose + D-Glucose 6-phosphate | cytosol | 3.2.1.26 | 702443.3.peg.4559 | -
alpha,alpha-trehalose-phosphate synthase (UDP-forming) | D-Glucose 6-phosphate + UDPglucose -> H+ + alpha,alpha-Trehalose 6-phosphate + UDP | cytosol | 2.4.1.15 | 702443.3.peg.1433 | -
trehalose-phosphatase | H2O + alpha,alpha-Trehalose 6-phosphate -> phosphate + Trehalose | cytosol | 3.1.3.12 | 702443.3.peg.1433 | -
Alpha, Alpha-Trehalase | H2O + Trehalose -> 2 D-glucose | cytosol | 3.2.1.28 | - | -
Glycogen phosphorylase | Glycogen + H+ + phosphate <-> D-Glucose 1-phosphate + glycogen(n-1) | cytosol | 2.4.1.1 | 702443.3.peg.1531 or 702443.3.peg.469 or (702443.3.peg.496 and 702443.3.peg.497) | -
Glucose-1-phosphate cytidylyltransferase (EC 2.7.7.33) | CTP + D-Glucose 1-phosphate + H+ <-> CDPglucose + Diphosphate | cytosol | 2.7.7.33 | 702443.3.peg.1621 | -
Maltodextrin Glucosidase (Maltotriose) | H2O + maltotriose -> D-glucose + Maltose | cytosol | 3.2.1.20 | - | -
Amylomaltase (maltotriose) | Maltose + maltotriose -> D-glucose + Maltotetraose | cytosol | 2.4.1.25 | 702443.3.peg.340 | -
Amylomaltase (maltotetraose) | Maltose + Maltotetraose -> D-glucose + maltopentaose | cytosol | 2.4.1.25 | 702443.3.peg.340 | -
Amylomaltase (maltopentaose) | Maltose + maltopentaose -> D-glucose + Maltohexaose | cytosol | 2.4.1.25 | 702443.3.peg.340 | -
Amylomaltase (maltohexaose) | Maltose + Maltohexaose -> D-glucose + maltoheptaose | cytosol | 2.4.1.25 | 702443.3.peg.340 | -
Alpha-Glucosidase | H2O + Maltose -> 2 D-glucose | cytosol | 3.2.1.20 | (702443.3.peg.1163 and 702443.3.peg.1850) or 702443.3.peg.2776 or (702443.3.peg.3042 and 702443.3.peg.3686) or 702443.3.peg.3231 or 702443.3.peg.3835 or (702443.3.peg.733 and 702443.3.peg.736) | -
maltose O-acetyltransferase | Acetyl-CoA + Maltose <-> Acetyl-maltose + CoA | cytosol | 2.3.1.79 | 702443.3.peg.995 | -
pullulane hydrolysis by alpha-1,6 pullulanase and alpha-amylase, periplasmatic | 399 H2O + pullulan (n=1200 repeat units, alpha-1,4 and alph-1,6 bounds) -> 400 maltotriose | periplasm | - | - | -

Genes: 702443.3.peg.340, 702443.3.peg.1898, 702443.3.peg.2086, 702443.3.peg.3070, 702443.3.peg.2103, 702443.3.peg.2407, 702443.3.peg.2542, 702443.3.peg.3879, 702443.3.peg.5162, 702443.3.peg.85, 702443.3.peg.4559, 702443.3.peg.1621, 702443.3.peg.1531, 702443.3.peg.469, 702443.3.peg.496, 702443.3.peg.497, 702443.3.peg.1163, 702443.3.peg.1850, 702443.3.peg.2776, 702443.3.peg.3042, 702443.3.peg.3686, 702443.3.peg.3231, 702443.3.peg.3835, 702443.3.peg.733, 702443.3.peg.736, 702443.3.peg.995, 702443.3.peg.3827, 702443.3.peg.1433